Model Exported from COBRA Toolbox (emilpaulitz/PCM): Lightreactions (part 8 of 52)
Organism: an organism or community that the file does not name
1629 reactions and 110 genes.

442. ATPase (reversible) (ATPase_h_REV_EXP_54), EC 3.6.3.14
   H2O, water [chloroplast] + Adenosine 5-triphosphate [chloroplast] + 3 H+, proton [chloroplast] + 0.0328775 prot_G01576 [chloroplast] + 0.0162728 prot_G01585 [chloroplast] + 0.032 prot_G01667 [chloroplast] + 0.00481268 prot_G01697 [chloroplast] + 0.00463818 prot_G01715 [chloroplast] + 0.0149979 prot_P56759 [chloroplast] → Adenosine 5-diphosphate [chloroplast] + Orthophosphate [chloroplast] + 4 H+, proton [thylakoidLumen]
   Genes: ATSah_0_CG10280 and ATSah_0_CG10390 and ATSah_0_CG10810 and ATSah_0_CG11390 and ATSah_0_CG11400 and AtCg00130

443. ATPase (ATPase_h_EXP_55), EC 3.6.3.14
   Adenosine 5-diphosphate [chloroplast] + Orthophosphate [chloroplast] + 4 H+, proton [thylakoidLumen] + 0.0328775 prot_G01636 [chloroplast] + 0.0320114 prot_G01710 [chloroplast] + 0.00463818 prot_G01715 [chloroplast] + 0.00481268 prot_G01720 [chloroplast] + 0.0162728 prot_G01735 [chloroplast] + 0.0149979 prot_P56759 [chloroplast] → H2O, water [chloroplast] + Adenosine 5-triphosphate [chloroplast] + 3 H+, proton [chloroplast]
   Genes: ATSah_0_CG10290 and ATSah_0_CG10440 and ATSah_0_CG10720 and ATSah_0_CG11400 and ATSah_0_CG11410 and AtCg00130

444. ATPase (reversible) (ATPase_h_REV_EXP_55), EC 3.6.3.14
   H2O, water [chloroplast] + Adenosine 5-triphosphate [chloroplast] + 3 H+, proton [chloroplast] + 0.0328775 prot_G01636 [chloroplast] + 0.0320114 prot_G01710 [chloroplast] + 0.00463818 prot_G01715 [chloroplast] + 0.00481268 prot_G01720 [chloroplast] + 0.0162728 prot_G01735 [chloroplast] + 0.0149979 prot_P56759 [chloroplast] → Adenosine 5-diphosphate [chloroplast] + Orthophosphate [chloroplast] + 4 H+, proton [thylakoidLumen]
   Genes: ATSah_0_CG10290 and ATSah_0_CG10440 and ATSah_0_CG10720 and ATSah_0_CG11400 and ATSah_0_CG11410 and AtCg00130

445. ATPase (ATPase_h_EXP_56), EC 3.6.3.14
   Adenosine 5-diphosphate [chloroplast] + Orthophosphate [chloroplast] + 4 H+, proton [thylakoidLumen] + 0.0328775 prot_G01636 [chloroplast] + 0.00481268 prot_G01697 [chloroplast] + 0.00463818 prot_G01715 [chloroplast] + 0.0162728 prot_G01735 [chloroplast] + 0.032 prot_G01736 [chloroplast] + 0.0149979 prot_P56759 [chloroplast] → H2O, water [chloroplast] + Adenosine 5-triphosphate [chloroplast] + 3 H+, proton [chloroplast]
   Genes: ATSah_0_CG10280 and ATSah_0_CG10440 and ATSah_0_CG10730 and ATSah_0_CG11400 and ATSah_0_CG11410 and AtCg00130

446. ATPase (reversible) (ATPase_h_REV_EXP_56), EC 3.6.3.14
   H2O, water [chloroplast] + Adenosine 5-triphosphate [chloroplast] + 3 H+, proton [chloroplast] + 0.0328775 prot_G01636 [chloroplast] + 0.00481268 prot_G01697 [chloroplast] + 0.00463818 prot_G01715 [chloroplast] + 0.0162728 prot_G01735 [chloroplast] + 0.032 prot_G01736 [chloroplast] + 0.0149979 prot_P56759 [chloroplast] → Adenosine 5-diphosphate [chloroplast] + Orthophosphate [chloroplast] + 4 H+, proton [thylakoidLumen]
   Genes: ATSah_0_CG10280 and ATSah_0_CG10440 and ATSah_0_CG10730 and ATSah_0_CG11400 and ATSah_0_CG11410 and AtCg00130

447. ATPase (ATPase_h_EXP_57), EC 3.6.3.14
   Adenosine 5-diphosphate [chloroplast] + Orthophosphate [chloroplast] + 4 H+, proton [thylakoidLumen] + 0.0162728 prot_G01585 [chloroplast] + 0.00481268 prot_G01586 [chloroplast] + 0.0328775 prot_G01682 [chloroplast] + 0.0320114 prot_G01710 [chloroplast] + 0.00463818 prot_G01715 [chloroplast] + 0.0149979 prot_P56759 [chloroplast] → H2O, water [chloroplast] + Adenosine 5-triphosphate [chloroplast] + 3 H+, proton [chloroplast]
   Genes: ATSah_0_CG10290 and ATSah_0_CG10350 and ATSah_0_CG10800 and ATSah_0_CG11390 and ATSah_0_CG11400 and AtCg00130

448. ATPase (reversible) (ATPase_h_REV_EXP_57), EC 3.6.3.14
   H2O, water [chloroplast] + Adenosine 5-triphosphate [chloroplast] + 3 H+, proton [chloroplast] + 0.0162728 prot_G01585 [chloroplast] + 0.00481268 prot_G01586 [chloroplast] + 0.0328775 prot_G01682 [chloroplast] + 0.0320114 prot_G01710 [chloroplast] + 0.00463818 prot_G01715 [chloroplast] + 0.0149979 prot_P56759 [chloroplast] → Adenosine 5-diphosphate [chloroplast] + Orthophosphate [chloroplast] + 4 H+, proton [thylakoidLumen]
   Genes: ATSah_0_CG10290 and ATSah_0_CG10350 and ATSah_0_CG10800 and ATSah_0_CG11390 and ATSah_0_CG11400 and AtCg00130

449. ATPase (ATPase_h_EXP_58), EC 3.6.3.14
   Adenosine 5-diphosphate [chloroplast] + Orthophosphate [chloroplast] + 4 H+, proton [thylakoidLumen] + 0.0162728 prot_G01585 [chloroplast] + 0.032 prot_G01667 [chloroplast] + 0.0328775 prot_G01682 [chloroplast] + 0.00481268 prot_G01697 [chloroplast] + 0.00463818 prot_G01715 [chloroplast] + 0.0149979 prot_P56759 [chloroplast] → H2O, water [chloroplast] + Adenosine 5-triphosphate [chloroplast] + 3 H+, proton [chloroplast]
   Genes: ATSah_0_CG10280 and ATSah_0_CG10350 and ATSah_0_CG10810 and ATSah_0_CG11390 and ATSah_0_CG11400 and AtCg00130

450. ATPase (reversible) (ATPase_h_REV_EXP_58), EC 3.6.3.14
   H2O, water [chloroplast] + Adenosine 5-triphosphate [chloroplast] + 3 H+, proton [chloroplast] + 0.0162728 prot_G01585 [chloroplast] + 0.032 prot_G01667 [chloroplast] + 0.0328775 prot_G01682 [chloroplast] + 0.00481268 prot_G01697 [chloroplast] + 0.00463818 prot_G01715 [chloroplast] + 0.0149979 prot_P56759 [chloroplast] → Adenosine 5-diphosphate [chloroplast] + Orthophosphate [chloroplast] + 4 H+, proton [thylakoidLumen]
   Genes: ATSah_0_CG10280 and ATSah_0_CG10350 and ATSah_0_CG10810 and ATSah_0_CG11390 and ATSah_0_CG11400 and AtCg00130

451. ATPase (ATPase_h_EXP_59), EC 3.6.3.14
   Adenosine 5-diphosphate [chloroplast] + Orthophosphate [chloroplast] + 4 H+, proton [thylakoidLumen] + 0.0328775 prot_G01636 [chloroplast] + 0.0320114 prot_G01710 [chloroplast] + 0.00463818 prot_G01715 [chloroplast] + 0.00481268 prot_G01720 [chloroplast] + 0.0162728 prot_G01727 [chloroplast] + 0.0149979 prot_P56759 [chloroplast] → H2O, water [chloroplast] + Adenosine 5-triphosphate [chloroplast] + 3 H+, proton [chloroplast]
   Genes: ATSah_0_CG10290 and ATSah_0_CG10400 and ATSah_0_CG10720 and ATSah_0_CG11400 and ATSah_0_CG11410 and AtCg00130

452. ATPase (reversible) (ATPase_h_REV_EXP_59), EC 3.6.3.14
   H2O, water [chloroplast] + Adenosine 5-triphosphate [chloroplast] + 3 H+, proton [chloroplast] + 0.0328775 prot_G01636 [chloroplast] + 0.0320114 prot_G01710 [chloroplast] + 0.00463818 prot_G01715 [chloroplast] + 0.00481268 prot_G01720 [chloroplast] + 0.0162728 prot_G01727 [chloroplast] + 0.0149979 prot_P56759 [chloroplast] → Adenosine 5-diphosphate [chloroplast] + Orthophosphate [chloroplast] + 4 H+, proton [thylakoidLumen]
   Genes: ATSah_0_CG10290 and ATSah_0_CG10400 and ATSah_0_CG10720 and ATSah_0_CG11400 and ATSah_0_CG11410 and AtCg00130

453. ATPase (ATPase_h_EXP_6), EC 3.6.3.14
   Adenosine 5-diphosphate [chloroplast] + Orthophosphate [chloroplast] + 4 H+, proton [thylakoidLumen] + 0.0162728 prot_G01585 [chloroplast] + 0.0328775 prot_G01636 [chloroplast] + 0.0320114 prot_G01710 [chloroplast] + 0.00463818 prot_G01715 [chloroplast] + 0.00481268 prot_G01720 [chloroplast] + 0.0149979 prot_P56759 [chloroplast] → H2O, water [chloroplast] + Adenosine 5-triphosphate [chloroplast] + 3 H+, proton [chloroplast]
   Genes: ATSah_0_CG10290 and ATSah_0_CG10720 and ATSah_0_CG11390 and ATSah_0_CG11400 and ATSah_0_CG11410 and AtCg00130

454. ATPase (reversible) (ATPase_h_REV_EXP_6), EC 3.6.3.14
   H2O, water [chloroplast] + Adenosine 5-triphosphate [chloroplast] + 3 H+, proton [chloroplast] + 0.0162728 prot_G01585 [chloroplast] + 0.0328775 prot_G01636 [chloroplast] + 0.0320114 prot_G01710 [chloroplast] + 0.00463818 prot_G01715 [chloroplast] + 0.00481268 prot_G01720 [chloroplast] + 0.0149979 prot_P56759 [chloroplast] → Adenosine 5-diphosphate [chloroplast] + Orthophosphate [chloroplast] + 4 H+, proton [thylakoidLumen]
   Genes: ATSah_0_CG10290 and ATSah_0_CG10720 and ATSah_0_CG11390 and ATSah_0_CG11400 and ATSah_0_CG11410 and AtCg00130

455. ATPase (ATPase_h_EXP_60), EC 3.6.3.14
   Adenosine 5-diphosphate [chloroplast] + Orthophosphate [chloroplast] + 4 H+, proton [thylakoidLumen] + 0.0328775 prot_G01636 [chloroplast] + 0.00481268 prot_G01697 [chloroplast] + 0.00463818 prot_G01715 [chloroplast] + 0.0162728 prot_G01727 [chloroplast] + 0.032 prot_G01736 [chloroplast] + 0.0149979 prot_P56759 [chloroplast] → H2O, water [chloroplast] + Adenosine 5-triphosphate [chloroplast] + 3 H+, proton [chloroplast]
   Genes: ATSah_0_CG10280 and ATSah_0_CG10400 and ATSah_0_CG10730 and ATSah_0_CG11400 and ATSah_0_CG11410 and AtCg00130

456. ATPase (reversible) (ATPase_h_REV_EXP_60), EC 3.6.3.14
   H2O, water [chloroplast] + Adenosine 5-triphosphate [chloroplast] + 3 H+, proton [chloroplast] + 0.0328775 prot_G01636 [chloroplast] + 0.00481268 prot_G01697 [chloroplast] + 0.00463818 prot_G01715 [chloroplast] + 0.0162728 prot_G01727 [chloroplast] + 0.032 prot_G01736 [chloroplast] + 0.0149979 prot_P56759 [chloroplast] → Adenosine 5-diphosphate [chloroplast] + Orthophosphate [chloroplast] + 4 H+, proton [thylakoidLumen]
   Genes: ATSah_0_CG10280 and ATSah_0_CG10400 and ATSah_0_CG10730 and ATSah_0_CG11400 and ATSah_0_CG11410 and AtCg00130

457. ATPase (ATPase_h_EXP_61), EC 3.6.3.14
   Adenosine 5-diphosphate [chloroplast] + Orthophosphate [chloroplast] + 4 H+, proton [thylakoidLumen] + 0.0328775 prot_G01576 [chloroplast] + 0.0162728 prot_G01585 [chloroplast] + 0.0320114 prot_G01710 [chloroplast] + 0.00463818 prot_G01715 [chloroplast] + 0.00481268 prot_G01720 [chloroplast] + 0.0149979 prot_P56759 [chloroplast] → H2O, water [chloroplast] + Adenosine 5-triphosphate [chloroplast] + 3 H+, proton [chloroplast]
   Genes: ATSah_0_CG10290 and ATSah_0_CG10390 and ATSah_0_CG10720 and ATSah_0_CG11390 and ATSah_0_CG11400 and AtCg00130

458. ATPase (reversible) (ATPase_h_REV_EXP_61), EC 3.6.3.14
   H2O, water [chloroplast] + Adenosine 5-triphosphate [chloroplast] + 3 H+, proton [chloroplast] + 0.0328775 prot_G01576 [chloroplast] + 0.0162728 prot_G01585 [chloroplast] + 0.0320114 prot_G01710 [chloroplast] + 0.00463818 prot_G01715 [chloroplast] + 0.00481268 prot_G01720 [chloroplast] + 0.0149979 prot_P56759 [chloroplast] → Adenosine 5-diphosphate [chloroplast] + Orthophosphate [chloroplast] + 4 H+, proton [thylakoidLumen]
   Genes: ATSah_0_CG10290 and ATSah_0_CG10390 and ATSah_0_CG10720 and ATSah_0_CG11390 and ATSah_0_CG11400 and AtCg00130

459. ATPase (ATPase_h_EXP_62), EC 3.6.3.14
   Adenosine 5-diphosphate [chloroplast] + Orthophosphate [chloroplast] + 4 H+, proton [thylakoidLumen] + 0.0328775 prot_G01576 [chloroplast] + 0.0162728 prot_G01585 [chloroplast] + 0.00481268 prot_G01697 [chloroplast] + 0.00463818 prot_G01715 [chloroplast] + 0.032 prot_G01736 [chloroplast] + 0.0149979 prot_P56759 [chloroplast] → H2O, water [chloroplast] + Adenosine 5-triphosphate [chloroplast] + 3 H+, proton [chloroplast]
   Genes: ATSah_0_CG10280 and ATSah_0_CG10390 and ATSah_0_CG10730 and ATSah_0_CG11390 and ATSah_0_CG11400 and AtCg00130

460. ATPase (reversible) (ATPase_h_REV_EXP_62), EC 3.6.3.14
   H2O, water [chloroplast] + Adenosine 5-triphosphate [chloroplast] + 3 H+, proton [chloroplast] + 0.0328775 prot_G01576 [chloroplast] + 0.0162728 prot_G01585 [chloroplast] + 0.00481268 prot_G01697 [chloroplast] + 0.00463818 prot_G01715 [chloroplast] + 0.032 prot_G01736 [chloroplast] + 0.0149979 prot_P56759 [chloroplast] → Adenosine 5-diphosphate [chloroplast] + Orthophosphate [chloroplast] + 4 H+, proton [thylakoidLumen]
   Genes: ATSah_0_CG10280 and ATSah_0_CG10390 and ATSah_0_CG10730 and ATSah_0_CG11390 and ATSah_0_CG11400 and AtCg00130

461. ATPase (ATPase_h_EXP_63), EC 3.6.3.14
   Adenosine 5-diphosphate [chloroplast] + Orthophosphate [chloroplast] + 4 H+, proton [thylakoidLumen] + 0.0162728 prot_G01585 [chloroplast] + 0.0328775 prot_G01682 [chloroplast] + 0.0320114 prot_G01710 [chloroplast] + 0.00463818 prot_G01715 [chloroplast] + 0.00481268 prot_G01720 [chloroplast] + 0.0149979 prot_P56759 [chloroplast] → H2O, water [chloroplast] + Adenosine 5-triphosphate [chloroplast] + 3 H+, proton [chloroplast]
   Genes: ATSah_0_CG10290 and ATSah_0_CG10350 and ATSah_0_CG10720 and ATSah_0_CG11390 and ATSah_0_CG11400 and AtCg00130

462. ATPase (reversible) (ATPase_h_REV_EXP_63), EC 3.6.3.14
   H2O, water [chloroplast] + Adenosine 5-triphosphate [chloroplast] + 3 H+, proton [chloroplast] + 0.0162728 prot_G01585 [chloroplast] + 0.0328775 prot_G01682 [chloroplast] + 0.0320114 prot_G01710 [chloroplast] + 0.00463818 prot_G01715 [chloroplast] + 0.00481268 prot_G01720 [chloroplast] + 0.0149979 prot_P56759 [chloroplast] → Adenosine 5-diphosphate [chloroplast] + Orthophosphate [chloroplast] + 4 H+, proton [thylakoidLumen]
   Genes: ATSah_0_CG10290 and ATSah_0_CG10350 and ATSah_0_CG10720 and ATSah_0_CG11390 and ATSah_0_CG11400 and AtCg00130

463. ATPase (ATPase_h_EXP_64), EC 3.6.3.14
   Adenosine 5-diphosphate [chloroplast] + Orthophosphate [chloroplast] + 4 H+, proton [thylakoidLumen] + 0.0162728 prot_G01585 [chloroplast] + 0.0328775 prot_G01682 [chloroplast] + 0.00481268 prot_G01697 [chloroplast] + 0.00463818 prot_G01715 [chloroplast] + 0.032 prot_G01736 [chloroplast] + 0.0149979 prot_P56759 [chloroplast] → H2O, water [chloroplast] + Adenosine 5-triphosphate [chloroplast] + 3 H+, proton [chloroplast]
   Genes: ATSah_0_CG10280 and ATSah_0_CG10350 and ATSah_0_CG10730 and ATSah_0_CG11390 and ATSah_0_CG11400 and AtCg00130

464. ATPase (reversible) (ATPase_h_REV_EXP_64), EC 3.6.3.14
   H2O, water [chloroplast] + Adenosine 5-triphosphate [chloroplast] + 3 H+, proton [chloroplast] + 0.0162728 prot_G01585 [chloroplast] + 0.0328775 prot_G01682 [chloroplast] + 0.00481268 prot_G01697 [chloroplast] + 0.00463818 prot_G01715 [chloroplast] + 0.032 prot_G01736 [chloroplast] + 0.0149979 prot_P56759 [chloroplast] → Adenosine 5-diphosphate [chloroplast] + Orthophosphate [chloroplast] + 4 H+, proton [thylakoidLumen]
   Genes: ATSah_0_CG10280 and ATSah_0_CG10350 and ATSah_0_CG10730 and ATSah_0_CG11390 and ATSah_0_CG11400 and AtCg00130

465. ATPase (ATPase_h_EXP_65), EC 3.6.3.14
   Adenosine 5-diphosphate [chloroplast] + Orthophosphate [chloroplast] + 4 H+, proton [thylakoidLumen] + 0.00481268 prot_G01586 [chloroplast] + 0.0328775 prot_G01636 [chloroplast] + 0.0162728 prot_G01638 [chloroplast] + 0.0320114 prot_G01710 [chloroplast] + 0.00463818 prot_G01715 [chloroplast] + 0.0149979 prot_P56759 [chloroplast] → H2O, water [chloroplast] + Adenosine 5-triphosphate [chloroplast] + 3 H+, proton [chloroplast]
   Genes: ATSah_0_CG10170 and ATSah_0_CG10290 and ATSah_0_CG10800 and ATSah_0_CG11400 and ATSah_0_CG11410 and AtCg00130

466. ATPase (reversible) (ATPase_h_REV_EXP_65), EC 3.6.3.14
   H2O, water [chloroplast] + Adenosine 5-triphosphate [chloroplast] + 3 H+, proton [chloroplast] + 0.00481268 prot_G01586 [chloroplast] + 0.0328775 prot_G01636 [chloroplast] + 0.0162728 prot_G01638 [chloroplast] + 0.0320114 prot_G01710 [chloroplast] + 0.00463818 prot_G01715 [chloroplast] + 0.0149979 prot_P56759 [chloroplast] → Adenosine 5-diphosphate [chloroplast] + Orthophosphate [chloroplast] + 4 H+, proton [thylakoidLumen]
   Genes: ATSah_0_CG10170 and ATSah_0_CG10290 and ATSah_0_CG10800 and ATSah_0_CG11400 and ATSah_0_CG11410 and AtCg00130

467. ATPase (ATPase_h_EXP_66), EC 3.6.3.14
   Adenosine 5-diphosphate [chloroplast] + Orthophosphate [chloroplast] + 4 H+, proton [thylakoidLumen] + 0.0328775 prot_G01636 [chloroplast] + 0.0162728 prot_G01638 [chloroplast] + 0.032 prot_G01667 [chloroplast] + 0.00481268 prot_G01697 [chloroplast] + 0.00463818 prot_G01715 [chloroplast] + 0.0149979 prot_P56759 [chloroplast] → H2O, water [chloroplast] + Adenosine 5-triphosphate [chloroplast] + 3 H+, proton [chloroplast]
   Genes: ATSah_0_CG10170 and ATSah_0_CG10280 and ATSah_0_CG10810 and ATSah_0_CG11400 and ATSah_0_CG11410 and AtCg00130

468. ATPase (reversible) (ATPase_h_REV_EXP_66), EC 3.6.3.14
   H2O, water [chloroplast] + Adenosine 5-triphosphate [chloroplast] + 3 H+, proton [chloroplast] + 0.0328775 prot_G01636 [chloroplast] + 0.0162728 prot_G01638 [chloroplast] + 0.032 prot_G01667 [chloroplast] + 0.00481268 prot_G01697 [chloroplast] + 0.00463818 prot_G01715 [chloroplast] + 0.0149979 prot_P56759 [chloroplast] → Adenosine 5-diphosphate [chloroplast] + Orthophosphate [chloroplast] + 4 H+, proton [thylakoidLumen]
   Genes: ATSah_0_CG10170 and ATSah_0_CG10280 and ATSah_0_CG10810 and ATSah_0_CG11400 and ATSah_0_CG11410 and AtCg00130

469. ATPase (ATPase_h_EXP_67), EC 3.6.3.14
   Adenosine 5-diphosphate [chloroplast] + Orthophosphate [chloroplast] + 4 H+, proton [thylakoidLumen] + 0.0162728 prot_G01585 [chloroplast] + 0.00481268 prot_G01586 [chloroplast] + 0.0320114 prot_G01710 [chloroplast] + 0.00463818 prot_G01715 [chloroplast] + 0.0328775 prot_G01716 [chloroplast] + 0.0149979 prot_P56759 [chloroplast] → H2O, water [chloroplast] + Adenosine 5-triphosphate [chloroplast] + 3 H+, proton [chloroplast]
   Genes: ATSah_0_CG10160 and ATSah_0_CG10290 and ATSah_0_CG10800 and ATSah_0_CG11390 and ATSah_0_CG11400 and AtCg00130

470. ATPase (reversible) (ATPase_h_REV_EXP_67), EC 3.6.3.14
   H2O, water [chloroplast] + Adenosine 5-triphosphate [chloroplast] + 3 H+, proton [chloroplast] + 0.0162728 prot_G01585 [chloroplast] + 0.00481268 prot_G01586 [chloroplast] + 0.0320114 prot_G01710 [chloroplast] + 0.00463818 prot_G01715 [chloroplast] + 0.0328775 prot_G01716 [chloroplast] + 0.0149979 prot_P56759 [chloroplast] → Adenosine 5-diphosphate [chloroplast] + Orthophosphate [chloroplast] + 4 H+, proton [thylakoidLumen]
   Genes: ATSah_0_CG10160 and ATSah_0_CG10290 and ATSah_0_CG10800 and ATSah_0_CG11390 and ATSah_0_CG11400 and AtCg00130

471. ATPase (ATPase_h_EXP_68), EC 3.6.3.14
   Adenosine 5-diphosphate [chloroplast] + Orthophosphate [chloroplast] + 4 H+, proton [thylakoidLumen] + 0.0162728 prot_G01585 [chloroplast] + 0.032 prot_G01667 [chloroplast] + 0.00481268 prot_G01697 [chloroplast] + 0.00463818 prot_G01715 [chloroplast] + 0.0328775 prot_G01716 [chloroplast] + 0.0149979 prot_P56759 [chloroplast] → H2O, water [chloroplast] + Adenosine 5-triphosphate [chloroplast] + 3 H+, proton [chloroplast]
   Genes: ATSah_0_CG10160 and ATSah_0_CG10280 and ATSah_0_CG10810 and ATSah_0_CG11390 and ATSah_0_CG11400 and AtCg00130

472. ATPase (reversible) (ATPase_h_REV_EXP_68), EC 3.6.3.14
   H2O, water [chloroplast] + Adenosine 5-triphosphate [chloroplast] + 3 H+, proton [chloroplast] + 0.0162728 prot_G01585 [chloroplast] + 0.032 prot_G01667 [chloroplast] + 0.00481268 prot_G01697 [chloroplast] + 0.00463818 prot_G01715 [chloroplast] + 0.0328775 prot_G01716 [chloroplast] + 0.0149979 prot_P56759 [chloroplast] → Adenosine 5-diphosphate [chloroplast] + Orthophosphate [chloroplast] + 4 H+, proton [thylakoidLumen]
   Genes: ATSah_0_CG10160 and ATSah_0_CG10280 and ATSah_0_CG10810 and ATSah_0_CG11390 and ATSah_0_CG11400 and AtCg00130

473. ATPase (ATPase_h_EXP_69), EC 3.6.3.14
   Adenosine 5-diphosphate [chloroplast] + Orthophosphate [chloroplast] + 4 H+, proton [thylakoidLumen] + 0.0328775 prot_G01636 [chloroplast] + 0.0162728 prot_G01638 [chloroplast] + 0.0320114 prot_G01710 [chloroplast] + 0.00463818 prot_G01715 [chloroplast] + 0.00481268 prot_G01720 [chloroplast] + 0.0149979 prot_P56759 [chloroplast] → H2O, water [chloroplast] + Adenosine 5-triphosphate [chloroplast] + 3 H+, proton [chloroplast]
   Genes: ATSah_0_CG10170 and ATSah_0_CG10290 and ATSah_0_CG10720 and ATSah_0_CG11400 and ATSah_0_CG11410 and AtCg00130

474. ATPase (reversible) (ATPase_h_REV_EXP_69), EC 3.6.3.14
   H2O, water [chloroplast] + Adenosine 5-triphosphate [chloroplast] + 3 H+, proton [chloroplast] + 0.0328775 prot_G01636 [chloroplast] + 0.0162728 prot_G01638 [chloroplast] + 0.0320114 prot_G01710 [chloroplast] + 0.00463818 prot_G01715 [chloroplast] + 0.00481268 prot_G01720 [chloroplast] + 0.0149979 prot_P56759 [chloroplast] → Adenosine 5-diphosphate [chloroplast] + Orthophosphate [chloroplast] + 4 H+, proton [thylakoidLumen]
   Genes: ATSah_0_CG10170 and ATSah_0_CG10290 and ATSah_0_CG10720 and ATSah_0_CG11400 and ATSah_0_CG11410 and AtCg00130

475. ATPase (ATPase_h_EXP_7), EC 3.6.3.14
   Adenosine 5-diphosphate [chloroplast] + Orthophosphate [chloroplast] + 4 H+, proton [thylakoidLumen] + 0.0162728 prot_G01585 [chloroplast] + 0.0328775 prot_G01636 [chloroplast] + 0.00481268 prot_G01697 [chloroplast] + 0.00463818 prot_G01715 [chloroplast] + 0.032 prot_G01736 [chloroplast] + 0.0149979 prot_P56759 [chloroplast] → H2O, water [chloroplast] + Adenosine 5-triphosphate [chloroplast] + 3 H+, proton [chloroplast]
   Genes: ATSah_0_CG10280 and ATSah_0_CG10730 and ATSah_0_CG11390 and ATSah_0_CG11400 and ATSah_0_CG11410 and AtCg00130

476. ATPase (reversible) (ATPase_h_REV_EXP_7), EC 3.6.3.14
   H2O, water [chloroplast] + Adenosine 5-triphosphate [chloroplast] + 3 H+, proton [chloroplast] + 0.0162728 prot_G01585 [chloroplast] + 0.0328775 prot_G01636 [chloroplast] + 0.00481268 prot_G01697 [chloroplast] + 0.00463818 prot_G01715 [chloroplast] + 0.032 prot_G01736 [chloroplast] + 0.0149979 prot_P56759 [chloroplast] → Adenosine 5-diphosphate [chloroplast] + Orthophosphate [chloroplast] + 4 H+, proton [thylakoidLumen]
   Genes: ATSah_0_CG10280 and ATSah_0_CG10730 and ATSah_0_CG11390 and ATSah_0_CG11400 and ATSah_0_CG11410 and AtCg00130

477. ATPase (ATPase_h_EXP_70), EC 3.6.3.14
   Adenosine 5-diphosphate [chloroplast] + Orthophosphate [chloroplast] + 4 H+, proton [thylakoidLumen] + 0.0328775 prot_G01636 [chloroplast] + 0.0162728 prot_G01638 [chloroplast] + 0.00481268 prot_G01697 [chloroplast] + 0.00463818 prot_G01715 [chloroplast] + 0.032 prot_G01736 [chloroplast] + 0.0149979 prot_P56759 [chloroplast] → H2O, water [chloroplast] + Adenosine 5-triphosphate [chloroplast] + 3 H+, proton [chloroplast]
   Genes: ATSah_0_CG10170 and ATSah_0_CG10280 and ATSah_0_CG10730 and ATSah_0_CG11400 and ATSah_0_CG11410 and AtCg00130

478. ATPase (reversible) (ATPase_h_REV_EXP_70), EC 3.6.3.14
   H2O, water [chloroplast] + Adenosine 5-triphosphate [chloroplast] + 3 H+, proton [chloroplast] + 0.0328775 prot_G01636 [chloroplast] + 0.0162728 prot_G01638 [chloroplast] + 0.00481268 prot_G01697 [chloroplast] + 0.00463818 prot_G01715 [chloroplast] + 0.032 prot_G01736 [chloroplast] + 0.0149979 prot_P56759 [chloroplast] → Adenosine 5-diphosphate [chloroplast] + Orthophosphate [chloroplast] + 4 H+, proton [thylakoidLumen]
   Genes: ATSah_0_CG10170 and ATSah_0_CG10280 and ATSah_0_CG10730 and ATSah_0_CG11400 and ATSah_0_CG11410 and AtCg00130

479. ATPase (ATPase_h_EXP_71), EC 3.6.3.14
   Adenosine 5-diphosphate [chloroplast] + Orthophosphate [chloroplast] + 4 H+, proton [thylakoidLumen] + 0.0162728 prot_G01585 [chloroplast] + 0.0320114 prot_G01710 [chloroplast] + 0.00463818 prot_G01715 [chloroplast] + 0.0328775 prot_G01716 [chloroplast] + 0.00481268 prot_G01720 [chloroplast] + 0.0149979 prot_P56759 [chloroplast] → H2O, water [chloroplast] + Adenosine 5-triphosphate [chloroplast] + 3 H+, proton [chloroplast]
   Genes: ATSah_0_CG10160 and ATSah_0_CG10290 and ATSah_0_CG10720 and ATSah_0_CG11390 and ATSah_0_CG11400 and AtCg00130

480. ATPase (reversible) (ATPase_h_REV_EXP_71), EC 3.6.3.14
   H2O, water [chloroplast] + Adenosine 5-triphosphate [chloroplast] + 3 H+, proton [chloroplast] + 0.0162728 prot_G01585 [chloroplast] + 0.0320114 prot_G01710 [chloroplast] + 0.00463818 prot_G01715 [chloroplast] + 0.0328775 prot_G01716 [chloroplast] + 0.00481268 prot_G01720 [chloroplast] + 0.0149979 prot_P56759 [chloroplast] → Adenosine 5-diphosphate [chloroplast] + Orthophosphate [chloroplast] + 4 H+, proton [thylakoidLumen]
   Genes: ATSah_0_CG10160 and ATSah_0_CG10290 and ATSah_0_CG10720 and ATSah_0_CG11390 and ATSah_0_CG11400 and AtCg00130

481. ATPase (ATPase_h_EXP_72), EC 3.6.3.14
   Adenosine 5-diphosphate [chloroplast] + Orthophosphate [chloroplast] + 4 H+, proton [thylakoidLumen] + 0.0162728 prot_G01585 [chloroplast] + 0.00481268 prot_G01697 [chloroplast] + 0.00463818 prot_G01715 [chloroplast] + 0.0328775 prot_G01716 [chloroplast] + 0.032 prot_G01736 [chloroplast] + 0.0149979 prot_P56759 [chloroplast] → H2O, water [chloroplast] + Adenosine 5-triphosphate [chloroplast] + 3 H+, proton [chloroplast]
   Genes: ATSah_0_CG10160 and ATSah_0_CG10280 and ATSah_0_CG10730 and ATSah_0_CG11390 and ATSah_0_CG11400 and AtCg00130

482. ATPase (reversible) (ATPase_h_REV_EXP_72), EC 3.6.3.14
   H2O, water [chloroplast] + Adenosine 5-triphosphate [chloroplast] + 3 H+, proton [chloroplast] + 0.0162728 prot_G01585 [chloroplast] + 0.00481268 prot_G01697 [chloroplast] + 0.00463818 prot_G01715 [chloroplast] + 0.0328775 prot_G01716 [chloroplast] + 0.032 prot_G01736 [chloroplast] + 0.0149979 prot_P56759 [chloroplast] → Adenosine 5-diphosphate [chloroplast] + Orthophosphate [chloroplast] + 4 H+, proton [thylakoidLumen]
   Genes: ATSah_0_CG10160 and ATSah_0_CG10280 and ATSah_0_CG10730 and ATSah_0_CG11390 and ATSah_0_CG11400 and AtCg00130

483. ATPase (ATPase_h_EXP_73), EC 3.6.3.14
   Adenosine 5-diphosphate [chloroplast] + Orthophosphate [chloroplast] + 4 H+, proton [thylakoidLumen] + 0.00481268 prot_G01586 [chloroplast] + 0.0328775 prot_G01636 [chloroplast] + 0.0162728 prot_G01708 [chloroplast] + 0.0320114 prot_G01710 [chloroplast] + 0.00463818 prot_G01715 [chloroplast] + 0.0149979 prot_P56759 [chloroplast] → H2O, water [chloroplast] + Adenosine 5-triphosphate [chloroplast] + 3 H+, proton [chloroplast]
   Genes: ATSah_0_CG10060 and ATSah_0_CG10290 and ATSah_0_CG10800 and ATSah_0_CG11400 and ATSah_0_CG11410 and AtCg00130

484. ATPase (reversible) (ATPase_h_REV_EXP_73), EC 3.6.3.14
   H2O, water [chloroplast] + Adenosine 5-triphosphate [chloroplast] + 3 H+, proton [chloroplast] + 0.00481268 prot_G01586 [chloroplast] + 0.0328775 prot_G01636 [chloroplast] + 0.0162728 prot_G01708 [chloroplast] + 0.0320114 prot_G01710 [chloroplast] + 0.00463818 prot_G01715 [chloroplast] + 0.0149979 prot_P56759 [chloroplast] → Adenosine 5-diphosphate [chloroplast] + Orthophosphate [chloroplast] + 4 H+, proton [thylakoidLumen]
   Genes: ATSah_0_CG10060 and ATSah_0_CG10290 and ATSah_0_CG10800 and ATSah_0_CG11400 and ATSah_0_CG11410 and AtCg00130

485. ATPase (ATPase_h_EXP_74), EC 3.6.3.14
   Adenosine 5-diphosphate [chloroplast] + Orthophosphate [chloroplast] + 4 H+, proton [thylakoidLumen] + 0.0328775 prot_G01636 [chloroplast] + 0.032 prot_G01667 [chloroplast] + 0.00481268 prot_G01697 [chloroplast] + 0.0162728 prot_G01708 [chloroplast] + 0.00463818 prot_G01715 [chloroplast] + 0.0149979 prot_P56759 [chloroplast] → H2O, water [chloroplast] + Adenosine 5-triphosphate [chloroplast] + 3 H+, proton [chloroplast]
   Genes: ATSah_0_CG10060 and ATSah_0_CG10280 and ATSah_0_CG10810 and ATSah_0_CG11400 and ATSah_0_CG11410 and AtCg00130

486. ATPase (reversible) (ATPase_h_REV_EXP_74), EC 3.6.3.14
   H2O, water [chloroplast] + Adenosine 5-triphosphate [chloroplast] + 3 H+, proton [chloroplast] + 0.0328775 prot_G01636 [chloroplast] + 0.032 prot_G01667 [chloroplast] + 0.00481268 prot_G01697 [chloroplast] + 0.0162728 prot_G01708 [chloroplast] + 0.00463818 prot_G01715 [chloroplast] + 0.0149979 prot_P56759 [chloroplast] → Adenosine 5-diphosphate [chloroplast] + Orthophosphate [chloroplast] + 4 H+, proton [thylakoidLumen]
   Genes: ATSah_0_CG10060 and ATSah_0_CG10280 and ATSah_0_CG10810 and ATSah_0_CG11400 and ATSah_0_CG11410 and AtCg00130

487. ATPase (ATPase_h_EXP_75), EC 3.6.3.14
   Adenosine 5-diphosphate [chloroplast] + Orthophosphate [chloroplast] + 4 H+, proton [thylakoidLumen] + 0.0162728 prot_G01585 [chloroplast] + 0.00481268 prot_G01586 [chloroplast] + 0.0328775 prot_G01660 [chloroplast] + 0.0320114 prot_G01710 [chloroplast] + 0.00463818 prot_G01715 [chloroplast] + 0.0149979 prot_P56759 [chloroplast] → H2O, water [chloroplast] + Adenosine 5-triphosphate [chloroplast] + 3 H+, proton [chloroplast]
   Genes: ATSah_0_CG10050 and ATSah_0_CG10290 and ATSah_0_CG10800 and ATSah_0_CG11390 and ATSah_0_CG11400 and AtCg00130

488. ATPase (reversible) (ATPase_h_REV_EXP_75), EC 3.6.3.14
   H2O, water [chloroplast] + Adenosine 5-triphosphate [chloroplast] + 3 H+, proton [chloroplast] + 0.0162728 prot_G01585 [chloroplast] + 0.00481268 prot_G01586 [chloroplast] + 0.0328775 prot_G01660 [chloroplast] + 0.0320114 prot_G01710 [chloroplast] + 0.00463818 prot_G01715 [chloroplast] + 0.0149979 prot_P56759 [chloroplast] → Adenosine 5-diphosphate [chloroplast] + Orthophosphate [chloroplast] + 4 H+, proton [thylakoidLumen]
   Genes: ATSah_0_CG10050 and ATSah_0_CG10290 and ATSah_0_CG10800 and ATSah_0_CG11390 and ATSah_0_CG11400 and AtCg00130

489. ATPase (ATPase_h_EXP_76), EC 3.6.3.14
   Adenosine 5-diphosphate [chloroplast] + Orthophosphate [chloroplast] + 4 H+, proton [thylakoidLumen] + 0.0162728 prot_G01585 [chloroplast] + 0.0328775 prot_G01660 [chloroplast] + 0.032 prot_G01667 [chloroplast] + 0.00481268 prot_G01697 [chloroplast] + 0.00463818 prot_G01715 [chloroplast] + 0.0149979 prot_P56759 [chloroplast] → H2O, water [chloroplast] + Adenosine 5-triphosphate [chloroplast] + 3 H+, proton [chloroplast]
   Genes: ATSah_0_CG10050 and ATSah_0_CG10280 and ATSah_0_CG10810 and ATSah_0_CG11390 and ATSah_0_CG11400 and AtCg00130

490. ATPase (reversible) (ATPase_h_REV_EXP_76), EC 3.6.3.14
   H2O, water [chloroplast] + Adenosine 5-triphosphate [chloroplast] + 3 H+, proton [chloroplast] + 0.0162728 prot_G01585 [chloroplast] + 0.0328775 prot_G01660 [chloroplast] + 0.032 prot_G01667 [chloroplast] + 0.00481268 prot_G01697 [chloroplast] + 0.00463818 prot_G01715 [chloroplast] + 0.0149979 prot_P56759 [chloroplast] → Adenosine 5-diphosphate [chloroplast] + Orthophosphate [chloroplast] + 4 H+, proton [thylakoidLumen]
   Genes: ATSah_0_CG10050 and ATSah_0_CG10280 and ATSah_0_CG10810 and ATSah_0_CG11390 and ATSah_0_CG11400 and AtCg00130

491. ATPase (ATPase_h_EXP_77), EC 3.6.3.14
   Adenosine 5-diphosphate [chloroplast] + Orthophosphate [chloroplast] + 4 H+, proton [thylakoidLumen] + 0.0328775 prot_G01576 [chloroplast] + 0.00481268 prot_G01586 [chloroplast] + 0.0162728 prot_G01655 [chloroplast] + 0.032 prot_G01667 [chloroplast] + 0.00463818 prot_G01715 [chloroplast] + 0.0149979 prot_P56759 [chloroplast] → H2O, water [chloroplast] + Adenosine 5-triphosphate [chloroplast] + 3 H+, proton [chloroplast]
   Genes: ATSah_0_CG10390 and ATSah_0_CG10520 and ATSah_0_CG10800 and ATSah_0_CG10810 and ATSah_0_CG11400 and AtCg00130

492. ATPase (reversible) (ATPase_h_REV_EXP_77), EC 3.6.3.14
   H2O, water [chloroplast] + Adenosine 5-triphosphate [chloroplast] + 3 H+, proton [chloroplast] + 0.0328775 prot_G01576 [chloroplast] + 0.00481268 prot_G01586 [chloroplast] + 0.0162728 prot_G01655 [chloroplast] + 0.032 prot_G01667 [chloroplast] + 0.00463818 prot_G01715 [chloroplast] + 0.0149979 prot_P56759 [chloroplast] → Adenosine 5-diphosphate [chloroplast] + Orthophosphate [chloroplast] + 4 H+, proton [thylakoidLumen]
   Genes: ATSah_0_CG10390 and ATSah_0_CG10520 and ATSah_0_CG10800 and ATSah_0_CG10810 and ATSah_0_CG11400 and AtCg00130

493. ATPase (ATPase_h_EXP_78), EC 3.6.3.14
   Adenosine 5-diphosphate [chloroplast] + Orthophosphate [chloroplast] + 4 H+, proton [thylakoidLumen] + 0.0328775 prot_G01636 [chloroplast] + 0.0162728 prot_G01655 [chloroplast] + 0.00481268 prot_G01697 [chloroplast] + 0.0320114 prot_G01710 [chloroplast] + 0.00463818 prot_G01715 [chloroplast] + 0.0149979 prot_P56759 [chloroplast] → H2O, water [chloroplast] + Adenosine 5-triphosphate [chloroplast] + 3 H+, proton [chloroplast]
   Genes: ATSah_0_CG10280 and ATSah_0_CG10290 and ATSah_0_CG10520 and ATSah_0_CG11400 and ATSah_0_CG11410 and AtCg00130

494. ATPase (reversible) (ATPase_h_REV_EXP_78), EC 3.6.3.14
   H2O, water [chloroplast] + Adenosine 5-triphosphate [chloroplast] + 3 H+, proton [chloroplast] + 0.0328775 prot_G01636 [chloroplast] + 0.0162728 prot_G01655 [chloroplast] + 0.00481268 prot_G01697 [chloroplast] + 0.0320114 prot_G01710 [chloroplast] + 0.00463818 prot_G01715 [chloroplast] + 0.0149979 prot_P56759 [chloroplast] → Adenosine 5-diphosphate [chloroplast] + Orthophosphate [chloroplast] + 4 H+, proton [thylakoidLumen]
   Genes: ATSah_0_CG10280 and ATSah_0_CG10290 and ATSah_0_CG10520 and ATSah_0_CG11400 and ATSah_0_CG11410 and AtCg00130

495. ATPase (ATPase_h_EXP_79), EC 3.6.3.14
   Adenosine 5-diphosphate [chloroplast] + Orthophosphate [chloroplast] + 4 H+, proton [thylakoidLumen] + 0.00481268 prot_G01586 [chloroplast] + 0.0162728 prot_G01655 [chloroplast] + 0.032 prot_G01667 [chloroplast] + 0.0328775 prot_G01682 [chloroplast] + 0.00463818 prot_G01715 [chloroplast] + 0.0149979 prot_P56759 [chloroplast] → H2O, water [chloroplast] + Adenosine 5-triphosphate [chloroplast] + 3 H+, proton [chloroplast]
   Genes: ATSah_0_CG10350 and ATSah_0_CG10520 and ATSah_0_CG10800 and ATSah_0_CG10810 and ATSah_0_CG11400 and AtCg00130

496. ATPase (reversible) (ATPase_h_REV_EXP_79), EC 3.6.3.14
   H2O, water [chloroplast] + Adenosine 5-triphosphate [chloroplast] + 3 H+, proton [chloroplast] + 0.00481268 prot_G01586 [chloroplast] + 0.0162728 prot_G01655 [chloroplast] + 0.032 prot_G01667 [chloroplast] + 0.0328775 prot_G01682 [chloroplast] + 0.00463818 prot_G01715 [chloroplast] + 0.0149979 prot_P56759 [chloroplast] → Adenosine 5-diphosphate [chloroplast] + Orthophosphate [chloroplast] + 4 H+, proton [thylakoidLumen]
   Genes: ATSah_0_CG10350 and ATSah_0_CG10520 and ATSah_0_CG10800 and ATSah_0_CG10810 and ATSah_0_CG11400 and AtCg00130

497. ATPase (ATPase_h_EXP_8), EC 3.6.3.14
   Adenosine 5-diphosphate [chloroplast] + Orthophosphate [chloroplast] + 4 H+, proton [thylakoidLumen] + 0.00481268 prot_G01586 [chloroplast] + 0.0328775 prot_G01636 [chloroplast] + 0.0162728 prot_G01655 [chloroplast] + 0.032 prot_G01667 [chloroplast] + 0.00463818 prot_G01715 [chloroplast] + 0.0149979 prot_P56759 [chloroplast] → H2O, water [chloroplast] + Adenosine 5-triphosphate [chloroplast] + 3 H+, proton [chloroplast]
   Genes: ATSah_0_CG10520 and ATSah_0_CG10800 and ATSah_0_CG10810 and ATSah_0_CG11400 and ATSah_0_CG11410 and AtCg00130

498. ATPase (reversible) (ATPase_h_REV_EXP_8), EC 3.6.3.14
   H2O, water [chloroplast] + Adenosine 5-triphosphate [chloroplast] + 3 H+, proton [chloroplast] + 0.00481268 prot_G01586 [chloroplast] + 0.0328775 prot_G01636 [chloroplast] + 0.0162728 prot_G01655 [chloroplast] + 0.032 prot_G01667 [chloroplast] + 0.00463818 prot_G01715 [chloroplast] + 0.0149979 prot_P56759 [chloroplast] → Adenosine 5-diphosphate [chloroplast] + Orthophosphate [chloroplast] + 4 H+, proton [thylakoidLumen]
   Genes: ATSah_0_CG10520 and ATSah_0_CG10800 and ATSah_0_CG10810 and ATSah_0_CG11400 and ATSah_0_CG11410 and AtCg00130

499. ATPase (ATPase_h_EXP_80), EC 3.6.3.14
   Adenosine 5-diphosphate [chloroplast] + Orthophosphate [chloroplast] + 4 H+, proton [thylakoidLumen] + 0.0328775 prot_G01636 [chloroplast] + 0.0162728 prot_G01708 [chloroplast] + 0.0320114 prot_G01710 [chloroplast] + 0.00463818 prot_G01715 [chloroplast] + 0.00481268 prot_G01720 [chloroplast] + 0.0149979 prot_P56759 [chloroplast] → H2O, water [chloroplast] + Adenosine 5-triphosphate [chloroplast] + 3 H+, proton [chloroplast]
   Genes: ATSah_0_CG10060 and ATSah_0_CG10290 and ATSah_0_CG10720 and ATSah_0_CG11400 and ATSah_0_CG11410 and AtCg00130

500. ATPase (reversible) (ATPase_h_REV_EXP_80), EC 3.6.3.14
   H2O, water [chloroplast] + Adenosine 5-triphosphate [chloroplast] + 3 H+, proton [chloroplast] + 0.0328775 prot_G01636 [chloroplast] + 0.0162728 prot_G01708 [chloroplast] + 0.0320114 prot_G01710 [chloroplast] + 0.00463818 prot_G01715 [chloroplast] + 0.00481268 prot_G01720 [chloroplast] + 0.0149979 prot_P56759 [chloroplast] → Adenosine 5-diphosphate [chloroplast] + Orthophosphate [chloroplast] + 4 H+, proton [thylakoidLumen]
   Genes: ATSah_0_CG10060 and ATSah_0_CG10290 and ATSah_0_CG10720 and ATSah_0_CG11400 and ATSah_0_CG11410 and AtCg00130

501. ATPase (ATPase_h_EXP_81), EC 3.6.3.14
   Adenosine 5-diphosphate [chloroplast] + Orthophosphate [chloroplast] + 4 H+, proton [thylakoidLumen] + 0.0328775 prot_G01636 [chloroplast] + 0.00481268 prot_G01697 [chloroplast] + 0.0162728 prot_G01708 [chloroplast] + 0.00463818 prot_G01715 [chloroplast] + 0.032 prot_G01736 [chloroplast] + 0.0149979 prot_P56759 [chloroplast] → H2O, water [chloroplast] + Adenosine 5-triphosphate [chloroplast] + 3 H+, proton [chloroplast]
   Genes: ATSah_0_CG10060 and ATSah_0_CG10280 and ATSah_0_CG10730 and ATSah_0_CG11400 and ATSah_0_CG11410 and AtCg00130

502. ATPase (reversible) (ATPase_h_REV_EXP_81), EC 3.6.3.14
   H2O, water [chloroplast] + Adenosine 5-triphosphate [chloroplast] + 3 H+, proton [chloroplast] + 0.0328775 prot_G01636 [chloroplast] + 0.00481268 prot_G01697 [chloroplast] + 0.0162728 prot_G01708 [chloroplast] + 0.00463818 prot_G01715 [chloroplast] + 0.032 prot_G01736 [chloroplast] + 0.0149979 prot_P56759 [chloroplast] → Adenosine 5-diphosphate [chloroplast] + Orthophosphate [chloroplast] + 4 H+, proton [thylakoidLumen]
   Genes: ATSah_0_CG10060 and ATSah_0_CG10280 and ATSah_0_CG10730 and ATSah_0_CG11400 and ATSah_0_CG11410 and AtCg00130

503. ATPase (ATPase_h_EXP_82), EC 3.6.3.14
   Adenosine 5-diphosphate [chloroplast] + Orthophosphate [chloroplast] + 4 H+, proton [thylakoidLumen] + 0.0162728 prot_G01585 [chloroplast] + 0.0328775 prot_G01660 [chloroplast] + 0.0320114 prot_G01710 [chloroplast] + 0.00463818 prot_G01715 [chloroplast] + 0.00481268 prot_G01720 [chloroplast] + 0.0149979 prot_P56759 [chloroplast] → H2O, water [chloroplast] + Adenosine 5-triphosphate [chloroplast] + 3 H+, proton [chloroplast]
   Genes: ATSah_0_CG10050 and ATSah_0_CG10290 and ATSah_0_CG10720 and ATSah_0_CG11390 and ATSah_0_CG11400 and AtCg00130

504. ATPase (reversible) (ATPase_h_REV_EXP_82), EC 3.6.3.14
   H2O, water [chloroplast] + Adenosine 5-triphosphate [chloroplast] + 3 H+, proton [chloroplast] + 0.0162728 prot_G01585 [chloroplast] + 0.0328775 prot_G01660 [chloroplast] + 0.0320114 prot_G01710 [chloroplast] + 0.00463818 prot_G01715 [chloroplast] + 0.00481268 prot_G01720 [chloroplast] + 0.0149979 prot_P56759 [chloroplast] → Adenosine 5-diphosphate [chloroplast] + Orthophosphate [chloroplast] + 4 H+, proton [thylakoidLumen]
   Genes: ATSah_0_CG10050 and ATSah_0_CG10290 and ATSah_0_CG10720 and ATSah_0_CG11390 and ATSah_0_CG11400 and AtCg00130